Beta-alanine metabolism in Staphylococcus aureus subsp aureus VRS5
Subsystem of AGORA2 Staphylococcus aureus subsp aureus VRS5, a genome-scale metabolic model of Staphylococcus aureus subsp aureus VRS5, version 2.01. It holds 4 reactions and 3 genes.

reaction | equation | compartment | EC | gene rule | PMID
Aminobutyraldehyde Dehydrogenase | 4-Aminobutanal + Water + Nicotinamide adenine dinucleotide => 4-Aminobutanoate + 2 proton + Nicotinamide adenine dinucleotide - reduced | cytosol | 1.2.1.-, 1.2.1.19, 1.2.1.3 | MQI_RS14595 or MQI_RS15530 | -
4-Aminobutyraldehyde:nad[c]+ oxidoreductase | 4-Aminobutanal + Water + Nicotinamide adenine dinucleotide phosphate <=> 4-Aminobutanoate + 2 proton + Nicotinamide adenine dinucleotide phosphate - reduced | cytosol | 1.2.1.3 | MQI_RS14595 or MQI_RS15530 | -
Aspartate 1-Decarboxylase | L-aspartate + proton => beta-alanine + Carbon dioxide | cytosol | 4.1.1.11, 4.1.1.15 | 1116218.3.2442.peg | -
Beta-Aminopropion Aldehyde:NAD+ Oxidoreductase | beta-Aminopropion aldehyde + Water + Nicotinamide adenine dinucleotide => beta-alanine + 2 proton + Nicotinamide adenine dinucleotide - reduced | cytosol | - | MQI_RS15530 or MQI_RS14595 | -

Genes: MQI_RS14595, MQI_RS15530, 1116218.3.2442.peg